Glutamate metabolism in Escherichia coli KTE165
Subsystem of AGORA2 Escherichia coli KTE165, a genome-scale metabolic model of Escherichia coli KTE165, version 2.01. It holds 12 reactions and 22 genes.

1. D-Glutamate hydro-lyase (cyclizing) (GLUHL)
   D-Glutamate <-> 5-Oxo-D-proline + H2O  (cytosol)
   Genes: A31K_RS21750

2. glutamate racemase (GLUR), EC 5.1.1.3
   D-Glutamate <-> L-glutamate  (cytosol)
   Genes: 1182735.3.1442.peg
   MetaNetX MNXR31606

3. 4-aminobutyrate transaminase (ABTAr), EC 2.6.1.19
   4-Aminobutanoate + 2-Oxoglutarate <-> L-glutamate + Succinic semialdehyde  (cytosol)
   Genes: A31K_RS21630
   MetaNetX MNXR30569

4. L-Alanine Transaminase (ALATA_L), EC 2.6.1.2
   2-Oxoglutarate + L-alanine <-> L-glutamate + Pyruvate  (cytosol)
   Genes: 1182735.3.4266.peg
   Rhea 19456; KEGG R00258; MetaNetX MNXR95698

5. ATP:L-glutamate 1-phosphotransferase (G1PT)
   ATP + L-glutamate + H+ <-> ADP + L-Glutamyl 1-phosphate  (cytosol)
   Genes: WP_000111269.1 or A31K_RS20340

6. Glutamine Synthetase (GLNS), EC 6.3.1.2
   ATP + L-glutamate + Ammonium -> ADP + L-glutamine + H+ + phosphate  (cytosol)
   Genes: 1182735.3.1338_18.peg
   Rhea 16172; KEGG R00253; MetaNetX MNXR100024

7. glutaminase (GLUN), EC 1.4.1.13, 1.4.7.1, 3.5.1.2, 3.5.1.38, 4.3.3.6, 6.3.4.2, 6.3.5.2, 6.3.5.4, 6.3.5.5
   L-glutamine + H2O -> L-glutamate + Ammonium  (cytosol)
   Genes: 1182735.3.2389.peg or 1182735.3.3411.peg
   Rhea 15892; KEGG R00256; MetaNetX MNXR100030

8. Glutamate Decarboxylase (GLUDC), EC 4.1.1.15
   L-glutamate + H+ -> 4-Aminobutanoate + CO2  (cytosol)
   Genes: (A31K_RS17260 or A31K_RS05545) or (WP_001295380.1 or WP_000978629.1)
   Rhea 17788; KEGG R00261; MetaNetX MNXR95942

9. L-Glutamate:NADP+ oxidoreductase (transaminating) (GLUOX), EC 1.4.1.13
   2 L-glutamate + NADP+ <-> 2-Oxoglutarate + L-glutamine + H+ + NADPH  (cytosol)
   Genes: A31K_RS18760 and (A31K_RS18755 or A31K_RS21690)
   MetaNetX MNXR31609

10. glutamate synthase (NADH2) (GLUSx), EC 1.4.1.13
   2-Oxoglutarate + L-glutamine + H+ + NADH -> 2 L-glutamate + NAD+  (cytosol)
   Genes: 1182735.3.19_2.peg or 1182735.3.270_2.peg or 1182735.3.4417_2.peg or 1182735.3.642_1.peg or 1182735.3.643_2.peg
   MetaNetX MNXR31608

11. 1-pyrroline-5-carboxylate dehydrogenase (P5CD), EC 1.5.1.12
   1-Pyrroline-5-carboxylate + 2 H2O + NAD+ -> L-glutamate + H+ + NADH  (cytosol)
   Genes: A31K_RS07655
   MetaNetX MNXR69619

12. 1-pyrroline-5-carboxylate dehydrogenase (PUTA3), EC 1.5.1.12
   L-Glutamate 5-semialdehyde + H2O + NAD+ -> L-glutamate + 2 H+ + NADH  (cytosol)
   Genes: A31K_RS07655
   MetaNetX MNXR32297